One subsystem of ModelinRefCondition_mgdg161_c (bgoli/cbmpy-dev), a genome-scale metabolic model of an organism or community that the file does not name: 12 reactions.
The model file names no subsystems; reactions are grouped by the subsystem or pathway that their identifiers have in BiGG, VMH, KEGG or MetaCyc, so a group may be only a fragment of its pathway.

1. beta-D-Glucose-6-phosphate_NADP+ 1-oxoreductase, EC 1.1.1.363, 1.1.1.49
   D-Glucose 6-phosphate + NADP+ => H+ + NADPH + 6-phospho-D-glucono-1,5-lactone  (cytosol)

2. 6-phosphogluconolactonase, EC 3.1.1.31
   H2O + 6-phospho-D-glucono-1,5-lactone => H+ + 6-Phospho-D-gluconate  (cytosol)

3. phosphogluconate dehydrogenase, EC 1.1.1.351, 1.1.1.44
   NADP+ + 6-Phospho-D-gluconate => CO2 + NADPH + D-Ribulose 5-phosphate  (cytosol)

4. ribose-5-phosphate isomerase, EC 5.3.1.6
   alpha-D-Ribose 5-phosphate <=> D-Ribulose 5-phosphate  (cytosol)

5. ribulose 5-phosphate 3-epimerase, EC 5.1.3.1
   D-Ribulose 5-phosphate <=> D-Xylulose 5-phosphate  (cytosol)

6. transketolase, EC 2.2.1.1
   alpha-D-Ribose 5-phosphate + D-Xylulose 5-phosphate <=> Glyceraldehyde 3-phosphate + Sedoheptulose 7-phosphate  (cytosol)

7. transaldolase, EC 2.2.1.2
   Glyceraldehyde 3-phosphate + Sedoheptulose 7-phosphate <=> D-Erythrose 4-phosphate + D-Fructose 6-phosphate  (cytosol)

8. Sedoheptulose 1,7-bisphosphate D-glyceraldehyde-3-phosphate-lyase, EC 4.1.2, 4.1.2.13
   Sedoheptulose 1,7-bisphosphate <=> D-Erythrose 4-phosphate + Dihydroxyacetone phosphate  (cytosol)

9. transketolase(2), EC 2.2.1.1
   D-Erythrose 4-phosphate + D-Xylulose 5-phosphate <=> Glyceraldehyde 3-phosphate + D-Fructose 6-phosphate  (cytosol)

10. phosphofructokinase (s7p), EC 2.7.1, 2.7.1.11
   ATP + Sedoheptulose 7-phosphate => ADP + H+ + Sedoheptulose 1,7-bisphosphate  (cytosol)

11. sedoheptulose-bisphosphatase, EC 3.1.3.11, 3.1.3.37
   H2O + Sedoheptulose 1,7-bisphosphate => Phosphate + Sedoheptulose 7-phosphate  (cytosol)

12. glucose 6-phosphate dehydrogenase
   D-Glucose 6-phosphate + NADP+ => H+ + NADPH + 6-phospho-D-glucono-1,5-lactone  (cytosol)

Subsystem: Pentose phosphate pathway